One subsystem of Gramella_0 (cgj-tang/MAMBO_MCMC_run), a genome-scale metabolic model of Christiangramia forsetii KT0803: 11 reactions and 13 genes.
The model file names no subsystems; reactions are grouped by the subsystem or pathway that their identifiers have in BiGG, VMH, KEGG or MetaCyc, so a group may be only a fragment of its pathway.

1. maltose glucohydrolase, EC 3.2.1.20
   H2O + Maltose => 2 D-Glucose  (cytosol_0)
   Genes: (fig|411154.11.peg.3321) or (fig|411154.11.peg.678)

2. alpha,alpha-Trehalose:orthophosphate beta-D-glucosyltransferase, EC 2.4.1.64
   Phosphate + TRHL <=> D-Glucose + beta-D-Glucose 1-phosphate  (cytosol_0)
   Genes: (fig|411154.11.peg.2058) and unknown gene

3. Maltose phosphate 1 beta D glucosyltransferase, EC 2.4.1.8
   Phosphate + Maltose <=> D-Glucose + beta-D-Glucose 1-phosphate  (cytosol_0)
   Genes: unknown gene and (fig|411154.11.peg.2058)

4. alpha,alpha-Trehalose glucohydrolase, EC 3.2.1.28
   H2O + TRHL <=> 2 D-Glucose  (cytosol_0)
   Genes: fig|411154.11.peg.730

5. beta-D-Glucose 1-phosphate 1,6-phosphomutase, EC 5.4.2.6
   beta-D-Glucose 1-phosphate <=> beta-D-Glucose 6-phosphate  (cytosol_0)
   Genes: (fig|411154.11.peg.2059) or (fig|411154.11.peg.2059)

6. Maltose alpha-D-glucosylmutase, EC 5.4.99.16
   Maltose <=> TRHL  (cytosol_0)
   Genes: fig|411154.11.peg.467

7. cellobiose glucohydrolase, EC 3.2.1.21
   H2O + CELB => 2 beta-D-Glucose  (cytosol_0)
   Genes: (fig|411154.11.peg.360) or (fig|411154.11.peg.3344)

8. UDPglucuronate 4-epimerase, EC 5.1.3.6
   UDPglucuronate <=> UDPgalacturonate  (cytosol_0)
   Genes: fig|411154.11.peg.2998

9. Trehalose-6-phosphate phosphohydrolase, EC 3.1.3.12
   H2O + Trehalose 6-phosphate => Phosphate + TRHL  (cytosol_0)
   Genes: fig|411154.11.peg.1001

10. 3 phospho D glyceroyl phosphate alpha D glucose 1 phosphate 6 phosphotransferase, EC 2.7.1.106
   H+ + Glucose-1-phosphate + 1,3-Bisphospho-D-glycerate <=> 3-Phosphoglycerate + alpha-D-glucose-1,6-biphosphate  (cytosol_0)
   Genes: (fig|411154.11.peg.1585) or (fig|411154.11.peg.2055)

11. GTP:alpha-D-glucose-1-phosphate guanylyltransferase, EC 2.7.7.34
   GTP + Glucose-1-phosphate <=> PPi + GDP-glucose  (cytosol_0)
   Genes: fig|411154.11.peg.1757

Genes: fig|411154.11.peg.3321, fig|411154.11.peg.678, fig|411154.11.peg.467, fig|411154.11.peg.2058, fig|411154.11.peg.360, fig|411154.11.peg.3344, fig|411154.11.peg.2998, fig|411154.11.peg.1001, fig|411154.11.peg.1585, fig|411154.11.peg.2055, fig|411154.11.peg.2059, fig|411154.11.peg.730, fig|411154.11.peg.1757

Subsystem: Starch and sucrose metabolism